AGORA2 Lactobacillus paracasei Zhang: Vitamin A metabolism
Organism: Lactobacillus paracasei Zhang
4 reactions and 8 genes.
Reactions are grouped by the subsystem they have in other AGORA2 strains.

1. Retinol Dehydrogenase (All-Trans) (RDH1), EC 1.1.1.1, 1.1.1.105
   Nicotinamide adenine dinucleotide + All-trans-Retinol <-> proton + Nicotinamide adenine dinucleotide - reduced + All-trans-Retinal  (cytoplasm)
   Genes: LCAZH_RS00145 or WP_003568411.1 or LCAZH_RS10390 or LCAZH_RS03570

2. Retinol Isomerase (11-Cis) (RETI1), EC 5.2.1.7
   All-trans-Retinol <-> 11-cis-retinol  (cytoplasm)
   Genes: WP_003579880.1 or WP_003564269.1

3. Long-Chain-Alcohol O-Fatty-Acyltransferase (HMR_6671), EC 2.3.1.75, 2.3.1.76, 2.3.1.135
   Palmitoyl-CoA (n-C16:0CoA) + 11-cis-retinol <-> 11-Cis-Retinyl-Palmitate + Coenzyme A  (cytoplasm)
   Genes: LCAZH_RS04650 or WP_003578382.1

4. Acyl-CoA:retinol O-acyltransferase (RTNLAT)
   Acyl coenzyme A + All-trans-Retinol <-> Retinyl Ester + Coenzyme A + proton  (cytoplasm)
   Genes: LCAZH_RS04650 or WP_003578382.1